Mergem of iBsu1103v2 translated to bigg (mergem v1.1.0) (felipeg210303/GEMcompare): Glycine, serine and threonine metabolism
Organism: an organism or community that the file does not name
5 reactions and 5 genes.
The model file names no subsystems; reactions are grouped by the subsystem or pathway that their identifiers have in BiGG, VMH, KEGG or MetaCyc, so a group may be only a fragment of its pathway.

1. choline dehydrogenase (FAD-dependent) (R_CHOLD2m), EC 1.1.99.1
   FAD_C27H31N9O15P2 + Choline_C5H14NO <-> Betaine aldehyde + FADH2_C27H33N9O15P2  (cytosol)
   Genes: peg.3108

2. ATPL-homoserine O-phosphotransferase (R_HSK_1), EC 2.7.1.39
   ATP_C10H13N5O13P3 + L-Homoserine_C4H9NO3 <-> ADP_C10H13N5O10P2 + O-Phospho-L-homoserine_C4H9NO6P  (cytosol)
   Genes: peg.3230

3. ATP(R)-glycerate 3-phosphotransferase (GLYPT), EC 2.7.1.31
   ATP_C10H13N5O13P3 + Glycerate_C3H5O4 <-> ADP_C10H13N5O10P2 + 3-Phosphoglycerate_C3H5O7P  (cytosol)
   Genes: peg.4010

4. O-Phospho-L-homoserine phospho-lyase (adding water) (R_THRS_1), EC 4.2.99.2
   H2O_H2O + O-Phospho-L-homoserine_C4H9NO6P -> Phosphate_HO4P + H+_H + L-Threonine_C4H9NO3  (cytosol)
   Genes: peg.3231

5. L-Cystathionine Lysteine-lyase (deaminating) (rxn00742), EC 4.4.1.1
   NH3_H4N + L-Cysteine_C3H7NO2S + 2-Oxobutyrate_C4H5O3 -> H2O_H2O + Cystathionine  (cytosol)
   Genes: peg.2728

Genes: peg.3108, peg.3230, peg.4010, peg.3231, peg.2728